Reference model reut: 1,4-Dichlorobenzene degradation
Organism: Cupriavidus necator H16
12 reactions and 14 genes.

1. chlorophenol 4-monooxygenase (FBMO10), EC 1.14.13.-
   Oxygen + 2 Nicotinamide adenine dinucleotide -reduced + H+ + 2,4,6-Trichlorophenol -> 2,6-Dichlorohydroquinone + H2O + 2 NAD+ + Chloride  (cytosol)
   Genes: (H16_B2135) or (H16_B0495) or (H16_A1145) or (H16_B1480)

2. 2,6-DiCH chlorohydolase (26DICH)
   2,6-Dichlorohydroquinone + H2O -> hcl + 6-Chlorohydroxyquinol  (cytosol)

3. 6-Chlorobenzene-1,2,4-triol:oxygen 7S,8S-oxidoreductase (6CHQD)
   6-Chlorohydroxyquinol + Oxygen -> 2 H+ + 2-Chloromaleylacetate  (cytosol)

4. maleylacetate reductase (MACR3), EC 1.3.1.32
   Nicotinamide adenine dinucleotide -reduced + 2-Chloromaleylacetate -> Chloride + NAD+ + 2-Maleylacetate  (cytosol)
   Genes: (H16_A1786) or (H16_B0970)

5. chlorophenol 4-monooxygenase (FBMO11), EC 1.14.13.-
   2,6-Dichlorophenol + Oxygen + H+ + Nicotinamide adenine dinucleotide -reduced -> H2O + 2,6-Dichlorohydroquinone + NAD+  (cytosol)
   Genes: (H16_B2135) or (H16_B0495) or (H16_A1145) or (H16_B1480)

6. catechol 2,3-dioxygenase (CATCHD4), EC 1.13.11.2
   4-Chlorocatechol + Oxygen -> H+ + 5-Chloro-2-hydroxymuconic semialdehyde  (cytosol)
   Genes: H16_B0546

7. carboxymethylenebut enolidase (CMBLD4), EC 3.1.1.45
   H2O + cis-4-Carboxymethylenebut-2-en-4-olide -> 2-Maleylacetate + H+  (cytosol)
   Genes: (H16_A2215) or (H16_A3488) or (H16_A2739)

8. carboxymethylenebut enolidase (CMBLD3), EC 3.1.1.45
   H2O + cis-2-Chloro-4-carboxymethylenebut-2-en-1,4-olide -> 2-Chloromaleylacetate + H+  (cytosol)
   Genes: (H16_A2215) or (H16_A3488) or (H16_A2739)

9. maleylacetate reductase (MACR2), EC 1.3.1.32
   Nicotinamide adenine dinucleotide -reduced + 2-Bromomaleylacetate -> 2-Maleylacetate + NAD+ + Bromide  (cytosol)
   Genes: (H16_A1786) or (H16_B0970)

10. catechol 1,2-dioxygenase (CATCHDG4), EC 1.13.11.1
   4-Chlorocatechol + Oxygen -> 2 H+ + 3-Chloro-cis,cis-muconate  (cytosol)
   Genes: (H16_A1964) or (H16_B0968)

11. muconate cycloisomerase (MCCIS2), EC 5.5.1.1
   3-Chloro-cis,cis-muconate + H+ -> Protoanemonin + CO2 + hcl  (cytosol)
   Genes: (H16_B0536) or (H16_A1966)

12. carboxymethylenebut enolidase (CMBLD5), EC 3.1.1.45
   Protoanemonin + H2O -> cis-Acetylacrylate + H+  (cytosol)
   Genes: (H16_A2215) or (H16_A3488) or (H16_A2739)